pyruvate fermentation to (R)-acetoin I in an organism or community that the file does not name
Subsystem of GCA_000010425.1 (dienerlab/2026_strain_course), a genome-scale metabolic model of an organism or community that the file does not name. It holds 10 reactions and 2 genes.

- NAD + ACTN <=> H+ + NADH + DTYL in the cytosol. Acetoin:NAD+ oxidoreductase (EC 1.1.1.303), encoded by AP009256_1_642.
- NADP + ACTN <=> H+ + NADPH + DTYL in the cytosol. (R)-Acetoin:NAD+ oxidoreductase (EC 1.1.1.303), encoded by AP009256_1_642.
- NAD + (-)-acetoin <=> H+ + NADH + DTYL in the cytosol. (R)-Acetoin:NAD+ oxidoreductase (EC 1.1.1.303), encoded by AP009256_1_642.
- H+ + 2 Pyruvate => CO2 + ALCTT in the cytosol. pyruvate:pyruvate acetaldehydetransferase (decarboxylating) (EC 2.2.1.6), encoded by AP009256_1_230.
- ALCTT + TPP <=> Pyruvate + 2-Hydroxyethyl-ThPP in the cytosol. 2-Acetolactate pyruvate-lyase (carboxylating) (EC 2.2.1.6), encoded by AP009256_1_230.
- H+ + Pyruvate + TPP => CO2 + 2-Hydroxyethyl-ThPP in the cytosol. pyruvate:thiamin diphosphate acetaldehydetransferase (decarboxylating) (EC 2.2.1.6), encoded by AP009256_1_230.
- 2-Hydroxyethyl-ThPP + 2-Oxobutyrate <=> TPP + 2-Aceto-2-hydroxybutanoate in the cytosol. (S)-2-Aceto-2-hydroxybutanoate pyruvate-lyase (carboxylating) (EC 2.2.1.6), encoded by AP009256_1_230.
- TPP + (2S)-2-hydroxy-2-methyl-3-oxobutanoate <=> Pyruvate + 2-Hydroxyethyl-ThPP in the cytosol. (S)-2-Acetolactate pyruvate-lyase (carboxylating) (EC 2.2.1.6), encoded by AP009256_1_230.
- H+ + Pyruvate + 2-Oxobutyrate => CO2 + 2-Aceto-2-hydroxybutanoate in the cytosol. pyruvate:2-oxobutanoate acetaldehydetransferase (decarboxylating) (EC 2.2.1.6), encoded by AP009256_1_230.
- H+ + 2 Pyruvate => CO2 + (2S)-2-hydroxy-2-methyl-3-oxobutanoate in the cytosol. pyruvate:pyruvate acetaldehydetransferase (decarboxylating) (EC 2.2.1.6), encoded by AP009256_1_230.

Genes: AP009256_1_230, AP009256_1_642